Fatty acid elongation in Escherichia coli str. K-12 substr. MG1655
Subsystem of results_no_weight_file (opencobra/cobratoolbox), a genome-scale metabolic model of Escherichia coli str. K-12 substr. MG1655. It holds 93 reactions.
The model file names no subsystems; reactions are grouped by the subsystem or pathway that their identifiers have in BiGG, VMH, KEGG or MetaCyc, so a group may be only a fragment of its pathway.

- NADP+ + Acyl-CoA <-> H+ + NADPH + Dehydroacyl-CoA in the cytosol. acyl-CoA:NADP+ 2-oxidoreductase, no gene assigned.
- Acetyl-CoA + Acyl-CoA <-> CoA + 3-Oxoacyl-CoA in the cytosol. Acyl-CoA:acetyl-CoA C-acyltransferase, no gene assigned.
- NAD+ + (S)-3-Hydroxyacyl-CoA <-> H+ + NADH + 3-Oxoacyl-CoA in the cytosol. (3S)-3-Hydroxyacyl-CoA:NAD+ oxidoreductase, no gene assigned.
- NADP+ + (R)-3-Hydroxyacyl-CoA <-> H+ + NADPH + 3-Oxoacyl-CoA in the cytosol. (3R)-3-Hydroxyacyl-CoA:NADP+ oxidoreductase, no gene assigned.
- Acetyl-CoA + Butanoyl-CoA <-> CoA + 3-Oxohexanoyl-CoA in the cytosol. Acetyl-CoA:acetyl-CoA C-acetyltransferase, no gene assigned.
- NAD+ + (S)-Hydroxyhexanoyl-CoA <-> H+ + NADH + 3-Oxohexanoyl-CoA in the cytosol. (S)-Hydroxyhexanoyl-CoA:NAD+ oxidoreductase, no gene assigned.
- H2O + Palmitoyl-CoA (n-C16:0CoA) <-> CoA + hdca in the cytosol. Palmitoyl-CoA hydrolase, no gene assigned.
- NADP+ + Palmitoyl-CoA (n-C16:0CoA) <-> H+ + NADPH + (2E)-Hexadecenoyl-CoA in the cytosol. trans-Hexadec-2-enoyl-CoA reductase, no gene assigned.
- (S)-3-Hydroxyhexadecanoyl-CoA <-> H2O + (2E)-Hexadecenoyl-CoA in the cytosol. (S)-3-Hydroxyhexadecanoyl-CoA hydro-lyase, no gene assigned.
- (S)-3-Hydroxyacyl-CoA <-> H2O + trans-2-Enoyl-CoA in the cytosol. (3S)-3-Hydroxyacyl-CoA hydro-lyase, no gene assigned.
- NADP+ + Acyl-CoA <-> H+ + NADPH + trans-2-Enoyl-CoA in the cytosol. acyl-CoA:NADP+ trans-2-oxidoreductase, no gene assigned.
- NADP+ + Octanoyl-CoA (n-C8:0CoA) <-> H+ + NADPH + (2E)-Octenoyl-CoA in the cytosol. trans-Oct-2-enoyl-CoA reductase, no gene assigned.
- (S)-Hydroxyoctanoyl-CoA <-> H2O + (2E)-Octenoyl-CoA in the cytosol. (S)-Hydroxyoctanoyl-CoA hydro-lyase, no gene assigned.
- Acetyl-CoA + Octanoyl-CoA (n-C8:0CoA) <-> 3-Oxodecanoyl-CoA + CoA in the cytosol. Octanoyl-CoA:acetyl-CoA C-acyltransferase, no gene assigned.
- NAD+ + (S)-Hydroxydecanoyl-CoA <-> 3-Oxodecanoyl-CoA + H+ + NADH in the cytosol. (S)-Hydroxydecanoyl-CoA:NAD+ oxidoreductase, no gene assigned.
- Dodecanoyl-CoA (n-C12:0CoA) + NADP+ <-> Trans-Dodec-2-enoyl-CoA + H+ + NADPH in the cytosol. trans-Dodec-2-enoyl-CoA reductase, no gene assigned.
- (S)-3-Hydroxydodecanoyl-CoA <-> Trans-Dodec-2-enoyl-CoA + H2O in the cytosol. (S)-3-Hydroxydodecanoyl-CoA hydro-lyase, no gene assigned.
- Acetyl-CoA + Dodecanoyl-CoA (n-C12:0CoA) <-> 3-Oxotetradecanoyl-CoA + CoA in the cytosol. Lauroyl-CoA:acetyl-CoA C-acyltransferase, no gene assigned.
- NAD+ + (S)-3-Hydroxytetradecanoyl-CoA <-> 3-Oxotetradecanoyl-CoA + NADH in the cytosol. (S)-3-Hydroxytetradecanoyl-CoA:NAD+ oxidoreductase, no gene assigned.
- NADP+ + Tetradecanoyl-CoA (n-C14:0CoA) <-> H+ + NADPH + Trans-Tetradec-2-enoyl-CoA in the cytosol. trans-Tetradec-2-enoyl-CoA reductase, no gene assigned.
- (S)-3-Hydroxytetradecanoyl-CoA <-> H2O + Trans-Tetradec-2-enoyl-CoA in the cytosol. (S)-3-Hydroxytetradecanoyl-CoA hydro-lyase, no gene assigned.
- Acetyl-CoA + Tetradecanoyl-CoA (n-C14:0CoA) <-> 3-Oxohexadecanoyl-CoA + CoA in the cytosol. myristoyl-CoA:acetylCoA C-myristoyltransferase, no gene assigned.
- NAD+ + (S)-3-Hydroxyhexadecanoyl-CoA <-> 3-Oxohexadecanoyl-CoA + H+ + NADH in the cytosol. (S)-3-Hydroxyhexadecanoyl-CoA:NAD+ oxidoreductase, no gene assigned.
- NAD+ + (S)-3-Hydroxydodecanoyl-CoA <-> 3-Oxododecanoyl-CoA + H+ + NADH in the cytosol. (S)-3-Hydroxydodecanoyl-CoA:NAD+ oxidoreductase, no gene assigned.
- Acetyl-CoA + Decanoyl-CoA (n-C10:0CoA) <-> 3-Oxododecanoyl-CoA + CoA in the cytosol. Decanoyl-CoA:acetyl-CoA C-acyltransferase, no gene assigned.
- (S)-Hydroxydecanoyl-CoA <-> Trans-Dec-2-enoyl-CoA + H2O in the cytosol. (S)-Hydroxydecanoyl-CoA hydro-lyase, no gene assigned.
- Decanoyl-CoA (n-C10:0CoA) + NADP+ <-> Trans-Dec-2-enoyl-CoA + H+ + NADPH in the cytosol. trans-Dec-2-enoyl-CoA reductase, no gene assigned.
- NAD+ + (S)-Hydroxyoctanoyl-CoA <-> H+ + NADH + 3-Oxooctanoyl-CoA in the cytosol. (S)-Hydroxyoctanoyl-CoA:NAD+ oxidoreductase, no gene assigned.
- Acetyl-CoA + Hexanoyl-CoA <-> CoA + 3-Oxooctanoyl-CoA in the cytosol. Hexanoyl-CoA:acetyl-CoA C-acyltransferase, no gene assigned.
- (S)-Hydroxyhexanoyl-CoA <-> H2O + (2E)-Hexenoyl-CoA in the cytosol. (S)-Hydroxyhexanoyl-CoA hydro-lyase, no gene assigned.
- H+ + NADPH + (2E)-Hexenoyl-CoA <-> NADP+ + Hexanoyl-CoA in the cytosol. trans-Hex-2-enoyl-CoA reductase, no gene assigned.
- NADP+ + Acyl-CoA <-> H+ + NADPH + Dehydroacyl-CoA in the extracellular space. acyl-CoA:NADP+ 2-oxidoreductase, no gene assigned.
- Acetyl-CoA + Acyl-CoA <-> CoA + 3-Oxoacyl-CoA in the extracellular space. Acyl-CoA:acetyl-CoA C-acyltransferase, no gene assigned.
- NAD+ + (S)-3-Hydroxyacyl-CoA <-> H+ + NADH + 3-Oxoacyl-CoA in the extracellular space. (3S)-3-Hydroxyacyl-CoA:NAD+ oxidoreductase, no gene assigned.
- NADP+ + (R)-3-Hydroxyacyl-CoA <-> H+ + NADPH + 3-Oxoacyl-CoA in the extracellular space. (3R)-3-Hydroxyacyl-CoA:NADP+ oxidoreductase, no gene assigned.
- Acetyl-CoA + Butanoyl-CoA <-> CoA + 3-Oxohexanoyl-CoA in the extracellular space. Acetyl-CoA:acetyl-CoA C-acetyltransferase, no gene assigned.
- NAD+ + (S)-Hydroxyhexanoyl-CoA <-> H+ + NADH + 3-Oxohexanoyl-CoA in the extracellular space. (S)-Hydroxyhexanoyl-CoA:NAD+ oxidoreductase, no gene assigned.
- H2O + Palmitoyl-CoA (n-C16:0CoA) <-> hdca + CoA in the extracellular space. Palmitoyl-CoA hydrolase, no gene assigned.
- NADP+ + Palmitoyl-CoA (n-C16:0CoA) <-> H+ + NADPH + (2E)-Hexadecenoyl-CoA in the extracellular space. trans-Hexadec-2-enoyl-CoA reductase, no gene assigned.
- (S)-3-Hydroxyhexadecanoyl-CoA <-> H2O + (2E)-Hexadecenoyl-CoA in the extracellular space. (S)-3-Hydroxyhexadecanoyl-CoA hydro-lyase, no gene assigned.
- (S)-3-Hydroxyacyl-CoA <-> H2O + trans-2-Enoyl-CoA in the extracellular space. (3S)-3-Hydroxyacyl-CoA hydro-lyase, no gene assigned.
- NADP+ + Acyl-CoA <-> H+ + NADPH + trans-2-Enoyl-CoA in the extracellular space. acyl-CoA:NADP+ trans-2-oxidoreductase, no gene assigned.
- NADP+ + Octanoyl-CoA (n-C8:0CoA) <-> H+ + NADPH + (2E)-Octenoyl-CoA in the extracellular space. trans-Oct-2-enoyl-CoA reductase, no gene assigned.
- (S)-Hydroxyoctanoyl-CoA <-> H2O + (2E)-Octenoyl-CoA in the extracellular space. (S)-Hydroxyoctanoyl-CoA hydro-lyase, no gene assigned.
- Acetyl-CoA + Octanoyl-CoA (n-C8:0CoA) <-> CoA + 3-Oxodecanoyl-CoA in the extracellular space. Octanoyl-CoA:acetyl-CoA C-acyltransferase, no gene assigned.
- NAD+ + (S)-Hydroxydecanoyl-CoA <-> H+ + NADH + 3-Oxodecanoyl-CoA in the extracellular space. (S)-Hydroxydecanoyl-CoA:NAD+ oxidoreductase, no gene assigned.
- NADP+ + Dodecanoyl-CoA (n-C12:0CoA) <-> H+ + NADPH + Trans-Dodec-2-enoyl-CoA in the extracellular space. trans-Dodec-2-enoyl-CoA reductase, no gene assigned.
- (S)-3-Hydroxydodecanoyl-CoA <-> H2O + Trans-Dodec-2-enoyl-CoA in the extracellular space. (S)-3-Hydroxydodecanoyl-CoA hydro-lyase, no gene assigned.
- Acetyl-CoA + Dodecanoyl-CoA (n-C12:0CoA) <-> CoA + 3-Oxotetradecanoyl-CoA in the extracellular space. Lauroyl-CoA:acetyl-CoA C-acyltransferase, no gene assigned.
- NAD+ + (S)-3-Hydroxytetradecanoyl-CoA <-> NADH + 3-Oxotetradecanoyl-CoA in the extracellular space. (S)-3-Hydroxytetradecanoyl-CoA:NAD+ oxidoreductase, no gene assigned.
- NADP+ + Tetradecanoyl-CoA (n-C14:0CoA) <-> H+ + NADPH + Trans-Tetradec-2-enoyl-CoA in the extracellular space. trans-Tetradec-2-enoyl-CoA reductase, no gene assigned.
- (S)-3-Hydroxytetradecanoyl-CoA <-> H2O + Trans-Tetradec-2-enoyl-CoA in the extracellular space. (S)-3-Hydroxytetradecanoyl-CoA hydro-lyase, no gene assigned.
- Acetyl-CoA + Tetradecanoyl-CoA (n-C14:0CoA) <-> CoA + 3-Oxohexadecanoyl-CoA in the extracellular space. myristoyl-CoA:acetylCoA C-myristoyltransferase, no gene assigned.
- NAD+ + (S)-3-Hydroxyhexadecanoyl-CoA <-> H+ + NADH + 3-Oxohexadecanoyl-CoA in the extracellular space. (S)-3-Hydroxyhexadecanoyl-CoA:NAD+ oxidoreductase, no gene assigned.
- NAD+ + (S)-3-Hydroxydodecanoyl-CoA <-> H+ + NADH + 3-Oxododecanoyl-CoA in the extracellular space. (S)-3-Hydroxydodecanoyl-CoA:NAD+ oxidoreductase, no gene assigned.
- Acetyl-CoA + Decanoyl-CoA (n-C10:0CoA) <-> CoA + 3-Oxododecanoyl-CoA in the extracellular space. Decanoyl-CoA:acetyl-CoA C-acyltransferase, no gene assigned.
- (S)-Hydroxydecanoyl-CoA <-> H2O + Trans-Dec-2-enoyl-CoA in the extracellular space. (S)-Hydroxydecanoyl-CoA hydro-lyase, no gene assigned.
- NADP+ + Decanoyl-CoA (n-C10:0CoA) <-> H+ + NADPH + Trans-Dec-2-enoyl-CoA in the extracellular space. trans-Dec-2-enoyl-CoA reductase, no gene assigned.
- NAD+ + (S)-Hydroxyoctanoyl-CoA <-> H+ + NADH + 3-Oxooctanoyl-CoA in the extracellular space. (S)-Hydroxyoctanoyl-CoA:NAD+ oxidoreductase, no gene assigned.
- Acetyl-CoA + Hexanoyl-CoA <-> CoA + 3-Oxooctanoyl-CoA in the extracellular space. Hexanoyl-CoA:acetyl-CoA C-acyltransferase, no gene assigned.
- (S)-Hydroxyhexanoyl-CoA <-> H2O + (2E)-Hexenoyl-CoA in the extracellular space. (S)-Hydroxyhexanoyl-CoA hydro-lyase, no gene assigned.
- H+ + NADPH + (2E)-Hexenoyl-CoA <-> NADP+ + Hexanoyl-CoA in the extracellular space. trans-Hex-2-enoyl-CoA reductase, no gene assigned.
- NADP+ + Acyl-CoA <-> H+ + NADPH + Dehydroacyl-CoA in the periplasm. acyl-CoA:NADP+ 2-oxidoreductase, no gene assigned.
- Acetyl-CoA + Acyl-CoA <-> CoA + 3-Oxoacyl-CoA in the periplasm. Acyl-CoA:acetyl-CoA C-acyltransferase, no gene assigned.
- NAD+ + (S)-3-Hydroxyacyl-CoA <-> H+ + NADH + 3-Oxoacyl-CoA in the periplasm. (3S)-3-Hydroxyacyl-CoA:NAD+ oxidoreductase, no gene assigned.
- NADP+ + (R)-3-Hydroxyacyl-CoA <-> H+ + NADPH + 3-Oxoacyl-CoA in the periplasm. (3R)-3-Hydroxyacyl-CoA:NADP+ oxidoreductase, no gene assigned.
- Acetyl-CoA + Butanoyl-CoA <-> CoA + 3-Oxohexanoyl-CoA in the periplasm. Acetyl-CoA:acetyl-CoA C-acetyltransferase, no gene assigned.
- NAD+ + (S)-Hydroxyhexanoyl-CoA <-> H+ + NADH + 3-Oxohexanoyl-CoA in the periplasm. (S)-Hydroxyhexanoyl-CoA:NAD+ oxidoreductase, no gene assigned.
- H2O + Palmitoyl-CoA (n-C16:0CoA) <-> hdca + CoA in the periplasm. Palmitoyl-CoA hydrolase, no gene assigned.
- NADP+ + Palmitoyl-CoA (n-C16:0CoA) <-> H+ + NADPH + (2E)-Hexadecenoyl-CoA in the periplasm. trans-Hexadec-2-enoyl-CoA reductase, no gene assigned.
- (S)-3-Hydroxyhexadecanoyl-CoA <-> H2O + (2E)-Hexadecenoyl-CoA in the periplasm. (S)-3-Hydroxyhexadecanoyl-CoA hydro-lyase, no gene assigned.
- (S)-3-Hydroxyacyl-CoA <-> H2O + trans-2-Enoyl-CoA in the periplasm. (3S)-3-Hydroxyacyl-CoA hydro-lyase, no gene assigned.
- NADP+ + Acyl-CoA <-> H+ + NADPH + trans-2-Enoyl-CoA in the periplasm. acyl-CoA:NADP+ trans-2-oxidoreductase, no gene assigned.
- NADP+ + Octanoyl-CoA (n-C8:0CoA) <-> H+ + NADPH + (2E)-Octenoyl-CoA in the periplasm. trans-Oct-2-enoyl-CoA reductase, no gene assigned.
- (S)-Hydroxyoctanoyl-CoA <-> H2O + (2E)-Octenoyl-CoA in the periplasm. (S)-Hydroxyoctanoyl-CoA hydro-lyase, no gene assigned.
- Acetyl-CoA + Octanoyl-CoA (n-C8:0CoA) <-> CoA + 3-Oxodecanoyl-CoA in the periplasm. Octanoyl-CoA:acetyl-CoA C-acyltransferase, no gene assigned.
- NAD+ + (S)-Hydroxydecanoyl-CoA <-> H+ + NADH + 3-Oxodecanoyl-CoA in the periplasm. (S)-Hydroxydecanoyl-CoA:NAD+ oxidoreductase, no gene assigned.
- NADP+ + Dodecanoyl-CoA (n-C12:0CoA) <-> H+ + NADPH + Trans-Dodec-2-enoyl-CoA in the periplasm. trans-Dodec-2-enoyl-CoA reductase, no gene assigned.
- (S)-3-Hydroxydodecanoyl-CoA <-> H2O + Trans-Dodec-2-enoyl-CoA in the periplasm. (S)-3-Hydroxydodecanoyl-CoA hydro-lyase, no gene assigned.
- Acetyl-CoA + Dodecanoyl-CoA (n-C12:0CoA) <-> CoA + 3-Oxotetradecanoyl-CoA in the periplasm. Lauroyl-CoA:acetyl-CoA C-acyltransferase, no gene assigned.
- NAD+ + (S)-3-Hydroxytetradecanoyl-CoA <-> NADH + 3-Oxotetradecanoyl-CoA in the periplasm. (S)-3-Hydroxytetradecanoyl-CoA:NAD+ oxidoreductase, no gene assigned.
- NADP+ + Tetradecanoyl-CoA (n-C14:0CoA) <-> H+ + NADPH + Trans-Tetradec-2-enoyl-CoA in the periplasm. trans-Tetradec-2-enoyl-CoA reductase, no gene assigned.
- (S)-3-Hydroxytetradecanoyl-CoA <-> H2O + Trans-Tetradec-2-enoyl-CoA in the periplasm. (S)-3-Hydroxytetradecanoyl-CoA hydro-lyase, no gene assigned.
- Acetyl-CoA + Tetradecanoyl-CoA (n-C14:0CoA) <-> CoA + 3-Oxohexadecanoyl-CoA in the periplasm. myristoyl-CoA:acetylCoA C-myristoyltransferase, no gene assigned.
- NAD+ + (S)-3-Hydroxyhexadecanoyl-CoA <-> H+ + NADH + 3-Oxohexadecanoyl-CoA in the periplasm. (S)-3-Hydroxyhexadecanoyl-CoA:NAD+ oxidoreductase, no gene assigned.
- NAD+ + (S)-3-Hydroxydodecanoyl-CoA <-> H+ + NADH + 3-Oxododecanoyl-CoA in the periplasm. (S)-3-Hydroxydodecanoyl-CoA:NAD+ oxidoreductase, no gene assigned.
- Acetyl-CoA + Decanoyl-CoA (n-C10:0CoA) <-> CoA + 3-Oxododecanoyl-CoA in the periplasm. Decanoyl-CoA:acetyl-CoA C-acyltransferase, no gene assigned.
- (S)-Hydroxydecanoyl-CoA <-> H2O + Trans-Dec-2-enoyl-CoA in the periplasm. (S)-Hydroxydecanoyl-CoA hydro-lyase, no gene assigned.
- NADP+ + Decanoyl-CoA (n-C10:0CoA) <-> H+ + NADPH + Trans-Dec-2-enoyl-CoA in the periplasm. trans-Dec-2-enoyl-CoA reductase, no gene assigned.
- NAD+ + (S)-Hydroxyoctanoyl-CoA <-> H+ + NADH + 3-Oxooctanoyl-CoA in the periplasm. (S)-Hydroxyoctanoyl-CoA:NAD+ oxidoreductase, no gene assigned.
- Acetyl-CoA + Hexanoyl-CoA <-> CoA + 3-Oxooctanoyl-CoA in the periplasm. Hexanoyl-CoA:acetyl-CoA C-acyltransferase, no gene assigned.
- (S)-Hydroxyhexanoyl-CoA <-> H2O + (2E)-Hexenoyl-CoA in the periplasm. (S)-Hydroxyhexanoyl-CoA hydro-lyase, no gene assigned.
- H+ + NADPH + (2E)-Hexenoyl-CoA <-> NADP+ + Hexanoyl-CoA in the periplasm. trans-Hex-2-enoyl-CoA reductase, no gene assigned.